1261070.4 (emmamglass/Gardnerella_Pangenome): Arginine and proline metabolism
Organism: Gardnerella vaginalis JCP8481B
13 reactions and 9 genes.
The model file names no subsystems; reactions are grouped by the subsystem or pathway that their identifiers have in BiGG, VMH, KEGG or MetaCyc, so a group may be only a fragment of its pathway.
The model names genes by KEGG entries, such as gva:HMPREF0424_0647. These are probably homologs, not this organism's own genes.

1. HPROa (rxn30397_c), EC 1.5.1.2
   trans-4-Hydroxy-L-proline + NAD ⇌ 3-Hydroxy-L-1-pyrroline-5-carboxylate + NADH + 2 H+  (cytosol)
   Genes: gva:HMPREF0424_0647

2. L-hydroxyproline dehydrogenase (NADP) (rxn30398_c), EC 1.5.1.2
   NADP + trans-4-Hydroxy-L-proline ⇌ NADPH + 2 H+ + 3-Hydroxy-L-1-pyrroline-5-carboxylate  (cytosol)
   Genes: gva:HMPREF0424_0647

3. L-erythro-4-Hydroxyglutamate:2-oxoglutarate aminotransferase (rxn32253_c), EC 2.6.1.1, 2.6.1.23
   (2S,4R)-2-amino-4-hydroxypentanedioate + 2-Oxoglutarate ⇌ (2R)-2-hydroxy-4-oxopentanedioate + L-Glutamate  (cytosol)
   Genes: gva:HMPREF0424_1220

4. Acetyl-Coa:Putrescine N-Acetyltransferase (rxn00855_c), EC 2.3.1.57
   Putrescine + Acetyl-CoA → N-Acetylputrescine + CoA + H+  (cytosol)
   Genes: vow:A9237_23535

5. rxn05124 (rxn05124_c), EC 1.4.3.-, 1.4.3.M3
   gamma-L-Glutamylputrescine + H2O + O2 → gamma-glutamyl-gamma-butyraldehyde + H2O2 + NH3  (cytosol)
   Genes: bac:BamMC406_5161

6. 4-Guanidinobutanamide amidohydrolase (rxn38142_c), EC 3.5.1.4
   4-Guanidinobutanamide + H2O → 4-Guanidinobutanoate + NH3  (cytosol)
   Genes: lagg:B0E33_10030

7. Glutamate-5-Semialdehyde Dehydrogenase, Glyoxysome (rxn34567_c), EC 1.2.1.41
   L-Glutamyl 5-phosphate + NADPH + H+ → L-Glutamate5-semialdehyde + NADP + Phosphate  (cytosol)
   Genes: gva:HMPREF0424_1018

8. Canavanase (rxn19181_c), EC 3.5.3.1
   H2O + L-Arginine ⇌ Ornithine + Urea  (cytosol)

9. L-Ornithine Ammonia-Lyase (Cyclizing; L-Proline-Forming) (rxn00471_c), EC 4.3.1.12
   Ornithine → L-Proline + NH3  (cytosol)
   Genes: car:cauri_1343

10. 1-pyrroline-5-carboxylate reductase (rxn38909_c), EC 1.5.1.2
   L-Proline + NADP ⇌ 1-Pyrroline-5-carboxylate + NADPH + 2 H+  (cytosol)
   Genes: gva:HMPREF0424_0647

11. 1-pyrroline-5-carboxylate reductase (rxn38910_c), EC 1.5.1.2
   NAD + L-Proline ⇌ NADH + 2 H+ + 1-Pyrroline-5-carboxylate  (cytosol)
   Genes: gva:HMPREF0424_0647

12. Proline Racemase (rxn00933_c), EC 5.1.1.4
   L-Proline → D-Proline  (cytosol)
   Genes: hdi:HDIA_0807

13. rxn05776 (rxn05776_c), EC 3.4.11.5
   L-Proline → H2O  (cytosol)
   Genes: rsa:RSal33209_1811